One subsystem of SRR9205640.asm1 (Gibbons-Lab/2021_microbiome_course_data), a genome-scale metabolic model of an organism or community that the file does not name: 189 reactions and 78 genes (part 2 of 2).
The model file names no subsystems; reactions are grouped by the subsystem or pathway that their identifiers have in BiGG, VMH, KEGG or MetaCyc, so a group may be only a fragment of its pathway.

106. Ornithine transport via ABC system (periplasm), EC 3.6.3.21
   ATP [cytosol] + H2O [cytosol] + Ornithine [periplasm] -> ADP [cytosol] + H+ [cytosol] + Ornithine [cytosol] + Phosphate [cytosol]
   Genes: k141_16_31 or k141_62_48

107. Phosphatidate transport via ABC system (n-C12:0, periplasm)
   ATP [cytosol] + H2O [cytosol] + 1,2-didodecanoyl-sn-glycerol 3-phosphate [cytosol] -> ADP [cytosol] + H+ [cytosol] + 1,2-didodecanoyl-sn-glycerol 3-phosphate [periplasm] + Phosphate [cytosol]
   Genes: k141_33_65

108. Phosphatidate transport via ABC system (n-C14:0, periplasm)
   ATP [cytosol] + H2O [cytosol] + 1,2-ditetradecanoyl-sn-glycerol 3-phosphate [cytosol] -> ADP [cytosol] + H+ [cytosol] + 1,2-ditetradecanoyl-sn-glycerol 3-phosphate [periplasm] + Phosphate [cytosol]
   Genes: k141_33_65

109. Phosphatidate transport via ABC system (n-C14:1, periplasm)
   ATP [cytosol] + H2O [cytosol] + 1,2-ditetradec-7-enoyl-sn-glycerol 3-phosphate [cytosol] -> ADP [cytosol] + H+ [cytosol] + 1,2-ditetradec-7-enoyl-sn-glycerol 3-phosphate [periplasm] + Phosphate [cytosol]
   Genes: k141_33_65

110. Phosphatidate transport via ABC system (n-C16:0, periplasm)
   ATP [cytosol] + H2O [cytosol] + 1,2-dihexadecanoyl-sn-glycerol 3-phosphate [cytosol] -> ADP [cytosol] + H+ [cytosol] + 1,2-dihexadecanoyl-sn-glycerol 3-phosphate [periplasm] + Phosphate [cytosol]
   Genes: k141_33_65

111. Phosphatidate transport via ABC system (n-C16:1, periplasm)
   ATP [cytosol] + H2O [cytosol] + 1,2-dihexadec-9-enoyl-sn-glycerol 3-phosphate [cytosol] -> ADP [cytosol] + H+ [cytosol] + 1,2-dihexadec-9-enoyl-sn-glycerol 3-phosphate [periplasm] + Phosphate [cytosol]
   Genes: k141_33_65

112. Phosphatidate transport via ABC system (n-C18:0, periplasm)
   ATP [cytosol] + H2O [cytosol] + 1,2-dioctadecanoyl-sn-glycerol 3-phosphate [cytosol] -> ADP [cytosol] + H+ [cytosol] + 1,2-dioctadecanoyl-sn-glycerol 3-phosphate [periplasm] + Phosphate [cytosol]
   Genes: k141_33_65

113. Phosphatidate transport via ABC system (n-C18:1, periplasm)
   ATP [cytosol] + H2O [cytosol] + 1,2-dioctadec-11-enoyl-sn-glycerol 3-phosphate [cytosol] -> ADP [cytosol] + H+ [cytosol] + 1,2-dioctadec-11-enoyl-sn-glycerol 3-phosphate [periplasm] + Phosphate [cytosol]
   Genes: k141_33_65

114. Phosphatidylethanolamine transport via ABC system (n-C12:0, periplasm)
   ATP [cytosol] + H2O [cytosol] + Phosphatidylethanolamine (didodecanoyl, n-C12:0) [cytosol] -> ADP [cytosol] + H+ [cytosol] + Phosphatidylethanolamine (didodecanoyl, n-C12:0) [periplasm] + Phosphate [cytosol]
   Genes: k141_33_65

115. Phosphatidylethanolamine transport via ABC system (n-C14:0, periplasm)
   ATP [cytosol] + H2O [cytosol] + Phosphatidylethanolamine (ditetradecanoyl, n-C14:0) [cytosol] -> ADP [cytosol] + H+ [cytosol] + Phosphatidylethanolamine (ditetradecanoyl, n-C14:0) [periplasm] + Phosphate [cytosol]
   Genes: k141_33_65

116. Phosphatidylethanolamine transport via ABC system (n-C14:1, periplasm)
   ATP [cytosol] + H2O [cytosol] + Phosphatidylethanolamine (ditetradec-7-enoyl, n-C14:1) [cytosol] -> ADP [cytosol] + H+ [cytosol] + Phosphatidylethanolamine (ditetradec-7-enoyl, n-C14:1) [periplasm] + Phosphate [cytosol]
   Genes: k141_33_65

117. Phosphatidylethanolamine transport via ABC system (n-C16:0, periplasm)
   ATP [cytosol] + H2O [cytosol] + Phosphatidylethanolamine (dihexadecanoyl, n-C16:0) [cytosol] -> ADP [cytosol] + H+ [cytosol] + Phosphatidylethanolamine (dihexadecanoyl, n-C16:0) [periplasm] + Phosphate [cytosol]
   Genes: k141_33_65

118. Phosphatidylethanolamine transport via ABC system (n-C16:1, periplasm)
   ATP [cytosol] + H2O [cytosol] + Phosphatidylethanolamine (dihexadec-9enoyl, n-C16:1) [cytosol] -> ADP [cytosol] + H+ [cytosol] + Phosphatidylethanolamine (dihexadec-9enoyl, n-C16:1) [periplasm] + Phosphate [cytosol]
   Genes: k141_33_65

119. Phosphatidylethanolamine transport via ABC system (n-C18:0, periplasm)
   ATP [cytosol] + H2O [cytosol] + Phosphatidylethanolamine (dioctadecanoyl, n-C18:0) [cytosol] -> ADP [cytosol] + H+ [cytosol] + Phosphatidylethanolamine (dioctadecanoyl, n-C18:0) [periplasm] + Phosphate [cytosol]
   Genes: k141_33_65

120. Phosphatidylethanolamine transport via ABC system (n-C18:1, periplasm)
   ATP [cytosol] + H2O [cytosol] + Phosphatidylethanolamine (dioctadec-11-enoyl, n-C18:1) [cytosol] -> ADP [cytosol] + H+ [cytosol] + Phosphatidylethanolamine (dioctadec-11-enoyl, n-C18:1) [periplasm] + Phosphate [cytosol]
   Genes: k141_33_65

121. Phosphatidylglycerol transport via ABC system (n-C12:0, periplasm)
   ATP [cytosol] + H2O [cytosol] + Phosphatidylglycerol (didodecanoyl, n-C12:0) [cytosol] -> ADP [cytosol] + H+ [cytosol] + Phosphatidylglycerol (didodecanoyl, n-C12:0) [periplasm] + Phosphate [cytosol]
   Genes: k141_33_65

122. Phosphatidylglycerol transport via ABC system (n-C14:0, periplasm)
   ATP [cytosol] + H2O [cytosol] + Phosphatidylglycerol (ditetradecanoyl, n-C14:0) [cytosol] -> ADP [cytosol] + H+ [cytosol] + Phosphatidylglycerol (ditetradecanoyl, n-C14:0) [periplasm] + Phosphate [cytosol]
   Genes: k141_33_65

123. Phosphatidylglycerol transport via ABC system (n-C14:1, periplasm)
   ATP [cytosol] + H2O [cytosol] + Phosphatidylglycerol (ditetradec-7-enoyl, n-C14:1) [cytosol] -> ADP [cytosol] + H+ [cytosol] + Phosphatidylglycerol (ditetradec-7-enoyl, n-C14:1) [periplasm] + Phosphate [cytosol]
   Genes: k141_33_65

124. Phosphatidylglycerol transport via ABC system (n-C16:0, periplasm)
   ATP [cytosol] + H2O [cytosol] + Phosphatidylglycerol (dihexadecanoyl, n-C16:0) [cytosol] -> ADP [cytosol] + H+ [cytosol] + Phosphatidylglycerol (dihexadecanoyl, n-C16:0) [periplasm] + Phosphate [cytosol]
   Genes: k141_33_65

125. Phosphatidylglycerol transport via ABC system (n-C16:1, periplasm)
   ATP [cytosol] + H2O [cytosol] + Phosphatidylglycerol (dihexadec-9-enoyl, n-C16:1) [cytosol] -> ADP [cytosol] + H+ [cytosol] + Phosphatidylglycerol (dihexadec-9-enoyl, n-C16:1) [periplasm] + Phosphate [cytosol]
   Genes: k141_33_65

126. Phosphatidylglycerol transport via ABC system (n-C18:0, periplasm)
   ATP [cytosol] + H2O [cytosol] + Phosphatidylglycerol (dioctadecanoyl, n-C18:0) [cytosol] -> ADP [cytosol] + H+ [cytosol] + Phosphatidylglycerol (dioctadecanoyl, n-C18:0) [periplasm] + Phosphate [cytosol]
   Genes: k141_33_65

127. Phosphatidylglycerol transport via ABC system (n-C18:1, periplasm)
   ATP [cytosol] + H2O [cytosol] + Phosphatidylglycerol (dioctadec-11-enoyl, n-C18:1) [cytosol] -> ADP [cytosol] + H+ [cytosol] + Phosphatidylglycerol (dioctadec-11-enoyl, n-C18:1) [periplasm] + Phosphate [cytosol]
   Genes: k141_33_65

128. Phosphatidylglycerophosphate transport via ABC system (n-C12:0, periplasm)
   ATP [cytosol] + H2O [cytosol] + Phosphatidylglycerophosphate (didodecanoyl, n-C12:0) [cytosol] -> ADP [cytosol] + H+ [cytosol] + Phosphatidylglycerophosphate (didodecanoyl, n-C12:0) [periplasm] + Phosphate [cytosol]
   Genes: k141_33_65

129. Phosphatidylglycerophosphate transport via ABC system (n-C14:0, periplasm)
   ATP [cytosol] + H2O [cytosol] + Phosphatidylglycerophosphate (ditetradecanoyl, n-C14:0) [cytosol] -> ADP [cytosol] + H+ [cytosol] + Phosphatidylglycerophosphate (ditetradecanoyl, n-C14:0) [periplasm] + Phosphate [cytosol]
   Genes: k141_33_65

130. Phosphatidylglycerophosphate transport via ABC system (n-C14:1, periplasm)
   ATP [cytosol] + H2O [cytosol] + Phosphatidylglycerophosphate (ditetradec-7-enoyl, n-C14:1) [cytosol] -> ADP [cytosol] + H+ [cytosol] + Phosphatidylglycerophosphate (ditetradec-7-enoyl, n-C14:1) [periplasm] + Phosphate [cytosol]
   Genes: k141_33_65

131. Phosphatidylglycerophosphate transport via ABC system (n-C16:0, periplasm)
   ATP [cytosol] + H2O [cytosol] + Phosphatidylglycerophosphate (dihexadecanoyl, n-C16:0) [cytosol] -> ADP [cytosol] + H+ [cytosol] + Phosphatidylglycerophosphate (dihexadecanoyl, n-C16:0) [periplasm] + Phosphate [cytosol]
   Genes: k141_33_65

132. Phosphatidylglycerophosphate transport via ABC system (n-C16:1, periplasm)
   ATP [cytosol] + H2O [cytosol] + Phosphatidylglycerophosphate (dihexadec-9-enoyl, n-C16:1) [cytosol] -> ADP [cytosol] + H+ [cytosol] + Phosphatidylglycerophosphate (dihexadec-9-enoyl, n-C16:1) [periplasm] + Phosphate [cytosol]
   Genes: k141_33_65

133. Phosphatidylglycerophosphate transport via ABC system (n-C18:0, periplasm)
   ATP [cytosol] + H2O [cytosol] + Phosphatidylglycerophosphate (dioctadecanoyl, n-C18:0) [cytosol] -> ADP [cytosol] + H+ [cytosol] + Phosphatidylglycerophosphate (dioctadecanoyl, n-C18:0) [periplasm] + Phosphate [cytosol]
   Genes: k141_33_65

134. Phosphatidylglycerophosphate transport via ABC system (n-C18:1, periplasm)
   ATP [cytosol] + H2O [cytosol] + Phosphatidylglycerophosphate (dioctadec-11-enoyl, n-C18:1) [cytosol] -> ADP [cytosol] + H+ [cytosol] + Phosphatidylglycerophosphate (dioctadec-11-enoyl, n-C18:1) [periplasm] + Phosphate [cytosol]
   Genes: k141_33_65

135. Phosphate transport in via three Na+ symporter (periplasm)
   3 Sodium [periplasm] + Phosphate [periplasm] -> 3 Sodium [cytosol] + Phosphate [cytosol]
   Genes: k141_2_18

136. Inorganic diphosphatase (one proton translocation) (periplasm), EC 3.6.1.1
   H2O [cytosol] + Diphosphate [cytosol] -> H+ [periplasm] + 2 Phosphate [cytosol]
   Genes: k141_16_50

137. L-Prolinylglycine (Pro-Gly) transport via ABC system (periplasm)
   ATP [cytosol] + H2O [cytosol] + L-Prolinylglycine [periplasm] -> ADP [cytosol] + H+ [cytosol] + Phosphate [cytosol] + L-Prolinylglycine [cytosol]
   Genes: k141_17_309

138. L-proline transport via ABC system (periplasm)
   ATP [cytosol] + H2O [cytosol] + L-Proline [periplasm] -> ADP [cytosol] + H+ [cytosol] + Phosphate [cytosol] + L-Proline [cytosol]
   Genes: k141_22_91 or k141_49_39 or k141_66_94 or (k141_49_38 and k141_49_39) or (k141_49_37 and k141_49_38 and k141_49_39)

139. Putrescine transport via ABC system (periplasm), EC 3.6.3.31
   ATP [cytosol] + H2O [cytosol] + Putrescine [periplasm] -> ADP [cytosol] + H+ [cytosol] + Phosphate [cytosol] + Putrescine [cytosol]
   Genes: k141_17_12 or k141_3_13 or (k141_17_12 and k141_17_13) or (k141_17_12 and k141_17_14) or (k141_17_14 and k141_8_22) or (k141_17_12 and k141_17_13 and k141_17_14) or (k141_17_13 and k141_17_14 and k141_8_22)

140. Putrescine transport in via proton symport
   H+ [periplasm] + Putrescine [periplasm] -> H+ [cytosol] + Putrescine [cytosol]
   Genes: k141_61_203

141. P methyltoluene passive diffusion
   P-methyltoluene [periplasm] -> P-methyltoluene [cytosol]

142. D-ribose transport via ABC system (periplasm), EC 3.6.3.17
   ATP [cytosol] + H2O [cytosol] + D-Ribose [periplasm] -> ADP [cytosol] + H+ [cytosol] + Phosphate [cytosol] + D-Ribose [cytosol]
   Genes: k141_17_104 or k141_41_193 or (k141_17_104 and k141_49_41)

143. Salmochelin S4 transport via ABC system periplasm
   ATP [cytosol] + H2O [cytosol] + Salmochelin-S4 [cytosol] -> ADP [cytosol] + H+ [cytosol] + Phosphate [cytosol] + Salmochelin-S4 [periplasm]
   Genes: k141_13_217 or k141_13_218

144. Sulfite transport via ABC system (periplasm)
   ATP [cytosol] + H2O [cytosol] + Sulfite [periplasm] -> ADP [cytosol] + H+ [cytosol] + Phosphate [cytosol] + Sulfite [cytosol]
   Genes: k141_4_310 or k141_62_48

145. Sulfate transport via sodium symport
   Sodium [periplasm] + Sulfate [periplasm] -> Sodium [cytosol] + Sulfate [cytosol]
   Genes: k141_8_62

146. D-tartrate transport via proton symport (3 H) (periplasm)
   3 H+ [periplasm] + D-tartrate [periplasm] -> 3 H+ [cytosol] + D-tartrate [cytosol]
   Genes: k141_19_82

147. Thymidine transport in via proton symport (periplasm)
   H+ [periplasm] + Thymidine [periplasm] -> H+ [cytosol] + Thymidine [cytosol]
   Genes: k141_22_80

148. L-threonine transport via ABC system (periplasm)
   ATP [cytosol] + H2O [cytosol] + L-Threonine [periplasm] -> ADP [cytosol] + H+ [cytosol] + Phosphate [cytosol] + L-Threonine [cytosol]
   Genes: k141_62_50 or (k141_17_104 and k141_62_50) or (k141_22_84 and k141_62_50)

149. Trinitrotoluene transport via diffusion  periplasm to cytosol  irreversible
   2 4 6 Trinitrotoluene [periplasm] -> 2 4 6 Trinitrotoluene [cytosol]

150. Toluene transport in via proton symport
   H+ [periplasm] + Toluene [periplasm] -> H+ [cytosol] + Toluene [cytosol]

151. Trehalose transport via PEP:Pyr PTS (periplasm), EC 2.7.1.69
   Phosphoenolpyruvate [cytosol] + Trehalose [periplasm] -> Pyruvate [cytosol] + Alpha,alpha'-Trehalose 6-phosphate [cytosol]
   Genes: k141_17_185

152. Tetracycline transport
   H+ [periplasm] + Tetracycline [periplasm] -> H+ [cytosol] + Tetracycline [cytosol]

153. Uric acid transporter
   H+ [periplasm] + Urate [periplasm] -> H+ [cytosol] + Urate [cytosol]
   Genes: k141_52_130

154. Urea transport via facilitate diffusion (periplasm)
   Urea [periplasm] <-> Urea [cytosol]

155. Uridine transport in via proton symport (periplasm)
   H+ [periplasm] + Uridine [periplasm] -> H+ [cytosol] + Uridine [cytosol]
   Genes: k141_22_80

156. L-valine transport via ABC system (periplasm)
   ATP [cytosol] + H2O [cytosol] + L-Valine [periplasm] -> ADP [cytosol] + H+ [cytosol] + Phosphate [cytosol] + L-Valine [cytosol]
   Genes: k141_62_50 or k141_66_94 or (k141_17_104 and k141_62_50) or (k141_22_84 and k141_62_50) or (k141_51_20 and k141_62_50)

157. Xanthine transport in via proton symport (periplasm)
   H+ [periplasm] + Xanthine [periplasm] -> H+ [cytosol] + Xanthine [cytosol]
   Genes: k141_4_445 or k141_52_130

158. Xanthine reversible transport (periplasm)
   Xanthine [periplasm] <-> Xanthine [cytosol]

159. Xanthosine transport via proton symport (periplasm)
   H+ [periplasm] + Xanthosine [periplasm] -> H+ [cytosol] + Xanthosine [cytosol]
   Genes: k141_22_80

160. D-xylose transport in via proton symport (periplasm)
   H+ [periplasm] + D-Xylose [periplasm] -> H+ [cytosol] + D-Xylose [cytosol]
   Genes: k141_21_38 or k141_5_25 or k141_61_42

161. Zinc transport out via antiport (periplasm)
   H+ [periplasm] + Potassium [periplasm] + Zinc [cytosol] -> H+ [cytosol] + Potassium [cytosol] + Zinc [periplasm]
   Genes: (k141_41_48 and k141_41_49) or (k141_52_112 and k141_52_114) or (k141_10_56 and k141_41_48 and k141_41_49) or (k141_10_56 and k141_52_112 and k141_52_114)

162. 4-hydroxybenzoate transport out via antiporter
   4-Hydroxybenzoate [cytosol] + H+ [periplasm] -> 4-Hydroxybenzoate [periplasm] + H+ [cytosol]

163. UHBZ1t LPAREN pp RPAREN
   4-Hydroxybenzoate [periplasm] + H+ [periplasm] -> 4-Hydroxybenzoate [cytosol] + H+ [cytosol]
   Genes: k141_7_34

164. Autoinducer-2 ABC transporter
   ATP [cytosol] + H2O [cytosol] + (2R,4S)-2-methyl-2,3,3,4-tetrahydroxytetrahydrofuran [periplasm] -> ADP [cytosol] + H+ [cytosol] + (2R,4S)-2-methyl-2,3,3,4-tetrahydroxytetrahydrofuran [cytosol] + Phosphate [cytosol]
   Genes: k141_17_104

165. Quorum signal AI-2 exporter
   (2R,4S)-2-methyl-2,3,3,4-tetrahydroxytetrahydrofuran [cytosol] -> (2R,4S)-2-methyl-2,3,3,4-tetrahydroxytetrahydrofuran [periplasm]

166. L-arginine transport via ABC system (periplasm), EC 3.6.3.21
   L-Arginine [periplasm] + ATP [cytosol] + H2O [cytosol] -> ADP [cytosol] + L-Arginine [cytosol] + H+ [cytosol] + Phosphate [cytosol]
   Genes: k141_4_310 or k141_56_172 or k141_62_48 or k141_66_94

167. L-arginine transport out via proton antiport (cytoplasm to periplasm)
   L-Arginine [cytosol] + H+ [periplasm] -> L-Arginine [periplasm] + H+ [cytosol]

168. Chromate transport via ABC system (periplasm)
   ATP [cytosol] + Chromate [periplasm] + H2O [cytosol] -> ADP [cytosol] + Chromate [cytosol] + H+ [cytosol] + Phosphate [cytosol]
   Genes: k141_4_310 or k141_62_48

169. Chromate transport out via proton antiport (cytoplasm to periplasm)
   Chromate [cytosol] + H+ [periplasm] -> Chromate [periplasm] + H+ [cytosol]
   Genes: k141_49_24

170. L-cysteine export via ABC system (cytoplasm to periplasm), EC 3.6.3.21
   ATP [cytosol] + L-Cysteine [cytosol] + H2O [cytosol] -> ADP [cytosol] + L-Cysteine [periplasm] + H+ [cytosol] + Phosphate [cytosol]
   Genes: k141_33_65 or (k141_13_218 and k141_17_309) or (k141_17_309 and k141_4_413)

171. L-cysteine uptake via ABC system (periplasm), EC 3.6.3.21
   ATP [cytosol] + L-Cysteine [periplasm] + H2O [cytosol] -> ADP [cytosol] + L-Cysteine [cytosol] + H+ [cytosol] + Phosphate [cytosol]
   Genes: k141_16_31 or k141_62_48

172. D-arabinose transport via proton symport (periplasm)
   D Arabinose [periplasm] + H+ [periplasm] -> D Arabinose [cytosol] + H+ [cytosol]
   Genes: k141_21_38

173. D-arabinose transport via proton antiport (periplasm)
   D Arabinose [cytosol] + H+ [periplasm] -> D Arabinose [periplasm] + H+ [cytosol]

174. Iron (II) transport via ABC system (GTP) (periplasm)
   Fe2+ [periplasm] + GTP [cytosol] + H2O [cytosol] -> Fe2+ [cytosol] + GDP [cytosol] + H+ [cytosol] + Phosphate [cytosol]
   Genes: k141_8_92

175. Iron(II) transport out via antiport (periplasm)
   Fe2+ [cytosol] + H+ [periplasm] + Potassium [periplasm] -> Fe2+ [periplasm] + H+ [cytosol] + Potassium [cytosol]
   Genes: (k141_41_48 and k141_41_49) or (k141_52_112 and k141_52_114) or (k141_10_56 and k141_41_48 and k141_41_49) or (k141_10_56 and k141_52_112 and k141_52_114)

176. Glycine betaine transport via ABC system (periplasm)
   ATP [cytosol] + Glycine betaine [periplasm] + H2O [cytosol] -> ADP [cytosol] + Glycine betaine [cytosol] + H+ [cytosol] + Phosphate [cytosol]
   Genes: k141_49_39 or (k141_49_38 and k141_49_39) or (k141_49_37 and k141_49_38 and k141_49_39)

177. Glycine betaine transport via proton antiport (periplasm)
   Glycine betaine [cytosol] + H+ [periplasm] -> Glycine betaine [periplasm] + H+ [cytosol]

178. Glutathione export via ABC system (cytoplasm to periplasm)
   ATP [cytosol] + Reduced glutathione [cytosol] + H2O [cytosol] -> ADP [cytosol] + Reduced glutathione [periplasm] + H+ [cytosol] + Phosphate [cytosol]
   Genes: k141_13_218 or k141_33_65 or (k141_13_218 and k141_17_309) or (k141_17_309 and k141_4_413)

179. Reduced glutathione via ABC system (periplasm)
   ATP [cytosol] + Reduced glutathione [periplasm] + H2O [cytosol] -> ADP [cytosol] + Reduced glutathione [cytosol] + H+ [cytosol] + Phosphate [cytosol]
   Genes: k141_13_332

180. L-lysine transport via ABC system (periplasm), EC 3.6.3.21
   ATP [cytosol] + H2O [cytosol] + L-Lysine [periplasm] -> ADP [cytosol] + H+ [cytosol] + L-Lysine [cytosol] + Phosphate [cytosol]
   Genes: k141_16_31 or k141_62_48 or k141_66_94

181. L-lysine transport out via proton antiport (cytoplasm to periplasm)
   H+ [periplasm] + L-Lysine [cytosol] -> H+ [cytosol] + L-Lysine [periplasm]
   Genes: k141_41_59

182. Manganese transport in via permease (no H+)
   Manganese [cytosol] -> Manganese [periplasm]
   Genes: k141_55_14

183. Manganese (Mn+2) transport in via proton symport (periplasm)
   H+ [periplasm] + Manganese [periplasm] -> H+ [cytosol] + Manganese [cytosol]
   Genes: k141_17_170 or k141_61_157

184. Protoheme transport via ABC system  periplasm to cytosol
   ATP [cytosol] + H2O [cytosol] + Protoheme [periplasm] -> ADP [cytosol] + H+ [cytosol] + Protoheme [cytosol] + Phosphate [cytosol]
   Genes: k141_4_254 and k141_8_225

185. Protoheme transport via ABC system (periplasm), EC 3.6.3.41
   ATP [cytosol] + H2O [cytosol] + Protoheme [cytosol] -> ADP [cytosol] + H+ [cytosol] + Protoheme [periplasm] + Phosphate [cytosol]
   Genes: k141_8_22

186. Spermidine transport via ABC system (periplasm), EC 3.6.3.31
   ATP [cytosol] + H2O [cytosol] + Spermidine [periplasm] -> ADP [cytosol] + H+ [cytosol] + Phosphate [cytosol] + Spermidine [cytosol]
   Genes: k141_17_12 or (k141_17_12 and k141_17_13) or (k141_17_12 and k141_17_14) or (k141_17_12 and k141_17_13 and k141_17_14)

187. Spermidine transport out via proton antiport (periplasm)
   H+ [periplasm] + Spermidine [cytosol] -> H+ [cytosol] + Spermidine [periplasm]

188. Uracil transport in via proton symport (periplasm)
   H+ [periplasm] + Uracil [periplasm] -> H+ [cytosol] + Uracil [cytosol]
   Genes: k141_4_445 or k141_52_130

189. Uracil export via facillitated diffusion (periplasm)
   Uracil [cytosol] -> Uracil [periplasm]

Subsystem: Transport, Inner Membrane